Pre-synaptic neuron GSMM (SchroederLabWSU/ecMMU1868-TPS): Keratan sulfate degradation (part 1 of 2)
Organism: Mus musculus
157 reactions and 11 genes.

1. Alpha-fucosidase, extracellular (FUCASE2e)
   H2O [extracellular] + Keratan Sulfate I [extracellular] + 0.871426 prot_Q505Q3 [cytoplasm] -> L-Fucose [extracellular] + Keratan Sulfate I, Degradation Product 1 [extracellular]
   Genes: Fuca2

2. Alpha-fucosidase, lysosomal (FUCASE2ly)
   H2O [lysosome] + Keratan Sulfate I [lysosome] + 0.848782 prot_Q3TCW3 [cytoplasm] -> L-Fucose [lysosome] + Keratan Sulfate I, Degradation Product 1 [lysosome]
   Genes: Fuca1

3. Glycosylasparaginase, lysosomal (GASNASE3ly)
   H2O [lysosome] + Keratan Sulfate I, Degradation Product 1 [lysosome] + 0.173329 prot_A0A1B0GRE4 [cytoplasm] -> Protein Asparagine [lysosome] + Keratan Sulfate I, Degradation Product 2 [lysosome]
   Genes: Aga

4. Endo-beta-N-acetylglucosaminidase, lysosomal (ENGASE3ly)
   H2O [lysosome] + Keratan Sulfate I, Degradation Product 2 [lysosome] + 0.912804 prot_standard [cytoplasm] -> N-Acetyl-D-Glucosamine [lysosome] + Keratan Sulfate I, Degradation Product 3 [lysosome]

5. Sialidase, lysosomal (SIAASE2ly)
   H2O [lysosome] + Keratan Sulfate I, Degradation Product 3 [lysosome] + 0.00373726 prot_A2A5J8 [cytoplasm] + 0.00697039 prot_O35657 [cytoplasm] + 0.0114302 prot_Q3TAW7 [cytoplasm] + 0.00901535 prot_Q571E4 [cytoplasm] -> N-Acetylneuraminate [lysosome] + Keratan Sulfate I, Degradation Product 4 [lysosome]
   Genes: Ctsa and Glb1 and Galns and Neu1

6. Galactose-6-sulfate sulfatase, lysosomal (S6TASE10ly)
   H2O [lysosome] + Keratan Sulfate I, Degradation Product 4 [lysosome] + 0.00373726 prot_A2A5J8 [cytoplasm] + 0.00697039 prot_O35657 [cytoplasm] + 0.0114302 prot_Q3TAW7 [cytoplasm] + 0.00901535 prot_Q571E4 [cytoplasm] -> H+ [lysosome] + Keratan Sulfate I, Degradation Product 5 [lysosome] + Sulfate [lysosome]
   Genes: Ctsa and Glb1 and Galns and Neu1

7. Beta-galactosidase, lysosomal (GALASE3ly_EXP_1)
   2 H2O [lysosome] + Keratan Sulfate I, Degradation Product 5 [lysosome] + 0.00373726 prot_A2A5J8 [cytoplasm] + 0.00697039 prot_O35657 [cytoplasm] + 0.0114302 prot_Q3TAW7 [cytoplasm] + 0.00901535 prot_Q571E4 [cytoplasm] -> 2 D-Galactose [lysosome] + Keratan Sulfate I, Degradation Product 6 [lysosome]
   Genes: Ctsa and Glb1 and Galns and Neu1

8. Beta-N-acetylhexosaminidase A, lysosomal (NACHEXA9ly_EXP_1)
   3 H2O [lysosome] + Keratan Sulfate I, Degradation Product 6 [lysosome] + 6.32164 prot_Q3THQ0 [cytoplasm] -> 2 N-Acetyl-D-Glucosamine [lysosome] + H+ [lysosome] + Keratan Sulfate I, Degradation Product 8 [lysosome] + Sulfate [lysosome]
   Genes: Hexa

9. Beta-galactosidase, lysosomal (GALASE4ly_EXP_1)
   H2O [lysosome] + Keratan Sulfate I, Degradation Product 8 [lysosome] + 0.00373726 prot_A2A5J8 [cytoplasm] + 0.00697039 prot_O35657 [cytoplasm] + 0.0114302 prot_Q3TAW7 [cytoplasm] + 0.00901535 prot_Q571E4 [cytoplasm] -> D-Galactose [lysosome] + Keratan Sulfate I, Degradation Product 9 [lysosome]
   Genes: Ctsa and Glb1 and Galns and Neu1

10. Beta-N-acetylhexosaminidase A, lysosomal (NACHEXA10ly_EXP_1)
   2 H2O [lysosome] + Keratan Sulfate I, Degradation Product 9 [lysosome] + 6.32164 prot_Q3THQ0 [cytoplasm] -> N-Acetyl-D-Glucosamine [lysosome] + H+ [lysosome] + Keratan Sulfate I, Degradation Product 11 [lysosome] + Sulfate [lysosome]
   Genes: Hexa

11. Beta-galactosidase, lysosomal (GALASE5ly_EXP_1)
   H2O [lysosome] + Keratan Sulfate I, Degradation Product 11 [lysosome] + 0.00373726 prot_A2A5J8 [cytoplasm] + 0.00697039 prot_O35657 [cytoplasm] + 0.0114302 prot_Q3TAW7 [cytoplasm] + 0.00901535 prot_Q571E4 [cytoplasm] -> D-Galactose [lysosome] + Keratan Sulfate I, Degradation Product 12 [lysosome]
   Genes: Ctsa and Glb1 and Galns and Neu1

12. Beta-N-acetylhexosaminidase A, lysosomal (NACHEXA11ly_EXP_1)
   2 H2O [lysosome] + Keratan Sulfate I, Degradation Product 12 [lysosome] + 6.32164 prot_Q3THQ0 [cytoplasm] -> N-Acetyl-D-Glucosamine [lysosome] + H+ [lysosome] + Keratan Sulfate I, Degradation Product 14 [lysosome] + Sulfate [lysosome]
   Genes: Hexa

13. Beta-galactosidase, lysosomal (GALASE6ly_EXP_1)
   H2O [lysosome] + Keratan Sulfate I, Degradation Product 14 [lysosome] + 0.00373726 prot_A2A5J8 [cytoplasm] + 0.00697039 prot_O35657 [cytoplasm] + 0.0114302 prot_Q3TAW7 [cytoplasm] + 0.00901535 prot_Q571E4 [cytoplasm] -> D-Galactose [lysosome] + Keratan Sulfate I, Degradation Product 15 [lysosome]
   Genes: Ctsa and Glb1 and Galns and Neu1

14. Beta-N-acetylhexosaminidase A, lysosomal (NACHEXA12ly_EXP_1)
   2 H2O [lysosome] + Keratan Sulfate I, Degradation Product 15 [lysosome] + 6.32164 prot_Q3THQ0 [cytoplasm] -> N-Acetyl-D-Glucosamine [lysosome] + H+ [lysosome] + Keratan Sulfate I, Degradation Product 17 [lysosome] + Sulfate [lysosome]
   Genes: Hexa

15. Beta-galactosidase, lysosomal (GALASE7ly_EXP_1)
   H2O [lysosome] + Keratan Sulfate I, Degradation Product 17 [lysosome] + 0.00373726 prot_A2A5J8 [cytoplasm] + 0.00697039 prot_O35657 [cytoplasm] + 0.0114302 prot_Q3TAW7 [cytoplasm] + 0.00901535 prot_Q571E4 [cytoplasm] -> D-Galactose [lysosome] + Keratan Sulfate I, Degradation Product 18 [lysosome]
   Genes: Ctsa and Glb1 and Galns and Neu1

16. Beta-N-acetylhexosaminidase A, lysosomal (NACHEXA13ly_EXP_1)
   2 H2O [lysosome] + Keratan Sulfate I, Degradation Product 18 [lysosome] + 6.32164 prot_Q3THQ0 [cytoplasm] -> N-Acetyl-D-Glucosamine [lysosome] + H+ [lysosome] + Keratan Sulfate I, Degradation Product 20 [lysosome] + Sulfate [lysosome]
   Genes: Hexa

17. Beta-galactosidase, lysosomal (GALASE8ly_EXP_1)
   H2O [lysosome] + Keratan Sulfate I, Degradation Product 20 [lysosome] + 0.00373726 prot_A2A5J8 [cytoplasm] + 0.00697039 prot_O35657 [cytoplasm] + 0.0114302 prot_Q3TAW7 [cytoplasm] + 0.00901535 prot_Q571E4 [cytoplasm] -> D-Galactose [lysosome] + Keratan Sulfate I, Degradation Product 21 [lysosome]
   Genes: Ctsa and Glb1 and Galns and Neu1

18. Beta-N-acetylhexosaminidase A, lysosomal (NACHEXA14ly_EXP_1)
   2 H2O [lysosome] + Keratan Sulfate I, Degradation Product 21 [lysosome] + 6.32164 prot_Q3THQ0 [cytoplasm] -> N-Acetyl-D-Glucosamine [lysosome] + H+ [lysosome] + Keratan Sulfate I, Degradation Product 23 [lysosome] + Sulfate [lysosome]
   Genes: Hexa

19. Beta-galactosidase, lysosomal (GALASE9ly_EXP_1)
   H2O [lysosome] + Keratan Sulfate I, Degradation Product 23 [lysosome] + 0.00373726 prot_A2A5J8 [cytoplasm] + 0.00697039 prot_O35657 [cytoplasm] + 0.0114302 prot_Q3TAW7 [cytoplasm] + 0.00901535 prot_Q571E4 [cytoplasm] -> D-Galactose [lysosome] + Keratan Sulfate I, Degradation Product 24 [lysosome]
   Genes: Ctsa and Glb1 and Galns and Neu1

20. Beta-N-acetylhexosaminidase A, lysosomal (NACHEXA15ly_EXP_1)
   2 H2O [lysosome] + Keratan Sulfate I, Degradation Product 24 [lysosome] + 6.32164 prot_Q3THQ0 [cytoplasm] -> N-Acetyl-D-Glucosamine [lysosome] + H+ [lysosome] + Keratan Sulfate I, Degradation Product 26 [lysosome] + Sulfate [lysosome]
   Genes: Hexa

21. Beta-galactosidase, lysosomal (GALASE10ly_EXP_1)
   H2O [lysosome] + Keratan Sulfate I, Degradation Product 26 [lysosome] + 0.00373726 prot_A2A5J8 [cytoplasm] + 0.00697039 prot_O35657 [cytoplasm] + 0.0114302 prot_Q3TAW7 [cytoplasm] + 0.00901535 prot_Q571E4 [cytoplasm] -> D-Galactose [lysosome] + Keratan Sulfate I, Degradation Product 27 [lysosome]
   Genes: Ctsa and Glb1 and Galns and Neu1

22. Beta-N-acetylhexosaminidase A, lysosomal (NACHEXA16ly_EXP_1)
   2 H2O [lysosome] + Keratan Sulfate I, Degradation Product 27 [lysosome] + 6.32164 prot_Q3THQ0 [cytoplasm] -> N-Acetyl-D-Glucosamine [lysosome] + H+ [lysosome] + Keratan Sulfate I, Degradation Product 29 [lysosome] + Sulfate [lysosome]
   Genes: Hexa

23. Beta-galactosidase, lysosomal (GALASE11ly_EXP_1)
   H2O [lysosome] + Keratan Sulfate I, Degradation Product 29 [lysosome] + 0.00373726 prot_A2A5J8 [cytoplasm] + 0.00697039 prot_O35657 [cytoplasm] + 0.0114302 prot_Q3TAW7 [cytoplasm] + 0.00901535 prot_Q571E4 [cytoplasm] -> D-Galactose [lysosome] + Keratan Sulfate I, Degradation Product 30 [lysosome]
   Genes: Ctsa and Glb1 and Galns and Neu1

24. Beta-N-acetylhexosaminidase A, lysosomal (NACHEXA17ly_EXP_1)
   2 H2O [lysosome] + Keratan Sulfate I, Degradation Product 30 [lysosome] + 6.32164 prot_Q3THQ0 [cytoplasm] -> N-Acetyl-D-Glucosamine [lysosome] + H+ [lysosome] + Keratan Sulfate I, Degradation Product 32 [lysosome] + Sulfate [lysosome]
   Genes: Hexa

25. Beta-galactosidase, lysosomal (GALASE12ly_EXP_1)
   H2O [lysosome] + Keratan Sulfate I, Degradation Product 32 [lysosome] + 0.00373726 prot_A2A5J8 [cytoplasm] + 0.00697039 prot_O35657 [cytoplasm] + 0.0114302 prot_Q3TAW7 [cytoplasm] + 0.00901535 prot_Q571E4 [cytoplasm] -> D-Galactose [lysosome] + Keratan Sulfate I, Degradation Product 33 [lysosome]
   Genes: Ctsa and Glb1 and Galns and Neu1

26. Beta-N-acetylhexosaminidase A, lysosomal (NACHEXA18ly_EXP_1)
   2 H2O [lysosome] + Keratan Sulfate I, Degradation Product 33 [lysosome] + 6.32164 prot_Q3THQ0 [cytoplasm] -> N-Acetyl-D-Glucosamine [lysosome] + H+ [lysosome] + Keratan Sulfate I, Degradation Product 35 [lysosome] + Sulfate [lysosome]
   Genes: Hexa

27. Beta-galactosidase, lysosomal (GALASE13ly_EXP_1)
   H2O [lysosome] + Keratan Sulfate I, Degradation Product 35 [lysosome] + 0.00373726 prot_A2A5J8 [cytoplasm] + 0.00697039 prot_O35657 [cytoplasm] + 0.0114302 prot_Q3TAW7 [cytoplasm] + 0.00901535 prot_Q571E4 [cytoplasm] -> D-Galactose [lysosome] + Keratan Sulfate I, Degradation Product 36 [lysosome]
   Genes: Ctsa and Glb1 and Galns and Neu1

28. Beta-N-acetylhexosaminidase A, lysosomal (NACHEXA19ly_EXP_1)
   2 H2O [lysosome] + Keratan Sulfate I, Degradation Product 36 [lysosome] + 6.32164 prot_Q3THQ0 [cytoplasm] -> N-Acetyl-D-Glucosamine [lysosome] + H+ [lysosome] + Keratan Sulfate I, Degradation Product 38 [lysosome] + Sulfate [lysosome]
   Genes: Hexa

29. Beta-galactosidase, lysosomal (GALASE14ly_EXP_1)
   H2O [lysosome] + Keratan Sulfate I, Degradation Product 38 [lysosome] + 0.00373726 prot_A2A5J8 [cytoplasm] + 0.00697039 prot_O35657 [cytoplasm] + 0.0114302 prot_Q3TAW7 [cytoplasm] + 0.00901535 prot_Q571E4 [cytoplasm] -> D-Galactose [lysosome] + Keratan Sulfate I, Degradation Product 39 [lysosome]
   Genes: Ctsa and Glb1 and Galns and Neu1

30. Beta-N-acetylhexosaminidase, lysosomal (NACHEX21ly_EXP_1)
   H2O [lysosome] + Keratan Sulfate I, Degradation Product 39 [lysosome] + 6.32164 prot_Q3THQ0 [cytoplasm] -> N-Acetyl-D-Glucosamine [lysosome] + Keratan Sulfate I, Degradation Product 40 [lysosome]
   Genes: Hexa

31. Beta-galactosidase, lysosomal (GALASE15ly_EXP_1)
   H2O [lysosome] + Keratan Sulfate I, Degradation Product 40 [lysosome] + 0.00373726 prot_A2A5J8 [cytoplasm] + 0.00697039 prot_O35657 [cytoplasm] + 0.0114302 prot_Q3TAW7 [cytoplasm] + 0.00901535 prot_Q571E4 [cytoplasm] -> D-Galactose [lysosome] + Keratan Sulfate I, Degradation Product 41 [lysosome]
   Genes: Ctsa and Glb1 and Galns and Neu1

32. Beta-N-acetylhexosaminidase, lysosomal (NACHEX22ly_EXP_1)
   H2O [lysosome] + Keratan Sulfate I, Degradation Product 41 [lysosome] + 6.32164 prot_Q3THQ0 [cytoplasm] + 6.38221 prot_Q3TXR9 [cytoplasm] -> N-Acetyl-D-Glucosamine [lysosome] + (Alpha-D-Mannosyl)2-Beta-D-Mannosyl-N-Acetylglucosamine [lysosome]
   Genes: Hexa and Hexb

33. Beta-N-acetylhexosaminidase, lysosomal (NACHEX22ly_EXP_2)
   H2O [lysosome] + Keratan Sulfate I, Degradation Product 41 [lysosome] + 6.32164 prot_Q3THQ0 [cytoplasm] -> N-Acetyl-D-Glucosamine [lysosome] + (Alpha-D-Mannosyl)2-Beta-D-Mannosyl-N-Acetylglucosamine [lysosome]
   Genes: Hexa

34. Beta-N-acetylhexosaminidase, lysosomal (NACHEX22ly_EXP_3)
   H2O [lysosome] + Keratan Sulfate I, Degradation Product 41 [lysosome] + 6.38221 prot_Q3TXR9 [cytoplasm] -> N-Acetyl-D-Glucosamine [lysosome] + (Alpha-D-Mannosyl)2-Beta-D-Mannosyl-N-Acetylglucosamine [lysosome]
   Genes: Hexb

35. Beta-galactosidase, lysosomal (GALASE15ly_EXP_2)
   H2O [lysosome] + Keratan Sulfate I, Degradation Product 40 [lysosome] + 0.00373726 prot_A2A5J8 [cytoplasm] + 0.0114302 prot_Q3TAW7 [cytoplasm] -> D-Galactose [lysosome] + Keratan Sulfate I, Degradation Product 41 [lysosome]
   Genes: Ctsa and Glb1

36. Beta-N-acetylhexosaminidase, lysosomal (NACHEX21ly_EXP_2)
   H2O [lysosome] + Keratan Sulfate I, Degradation Product 39 [lysosome] + 6.38221 prot_Q3TXR9 [cytoplasm] -> N-Acetyl-D-Glucosamine [lysosome] + Keratan Sulfate I, Degradation Product 40 [lysosome]
   Genes: Hexb

37. Beta-N-acetylhexosaminidase, lysosomal (NACHEX21ly_EXP_3)
   H2O [lysosome] + Keratan Sulfate I, Degradation Product 39 [lysosome] + 6.32164 prot_Q3THQ0 [cytoplasm] + 6.38221 prot_Q3TXR9 [cytoplasm] -> N-Acetyl-D-Glucosamine [lysosome] + Keratan Sulfate I, Degradation Product 40 [lysosome]
   Genes: Hexa and Hexb

38. Beta-galactosidase, lysosomal (GALASE14ly_EXP_2)
   H2O [lysosome] + Keratan Sulfate I, Degradation Product 38 [lysosome] + 0.00373726 prot_A2A5J8 [cytoplasm] + 0.0114302 prot_Q3TAW7 [cytoplasm] -> D-Galactose [lysosome] + Keratan Sulfate I, Degradation Product 39 [lysosome]
   Genes: Ctsa and Glb1

39. Galactose-6-sulfate sulfatase, lysosomal (reversible) (S6TASE10ly_REV)
   H+ [lysosome] + Keratan Sulfate I, Degradation Product 5 [lysosome] + 0.00373726 prot_A2A5J8 [cytoplasm] + 0.00697039 prot_O35657 [cytoplasm] + 0.0114302 prot_Q3TAW7 [cytoplasm] + 0.00901535 prot_Q571E4 [cytoplasm] + Sulfate [lysosome] -> H2O [lysosome] + Keratan Sulfate I, Degradation Product 4 [lysosome]
   Genes: Ctsa and Glb1 and Galns and Neu1

40. N-acetylglucosamine-6-sulfatase, lysosomal (reversible) (S6TASE11ly_REV)
   H+ [lysosome] + Keratan Sulfate I, Degradation Product 7 [lysosome] + 0.291515 prot_A0A1W2P6W9 [cytoplasm] + Sulfate [lysosome] -> H2O [lysosome] + Keratan Sulfate I, Degradation Product 6 [lysosome]
   Genes: Gns

41. Beta-N-acetylhexosaminidase A, lysosomal (NACHEXA9ly_EXP_2)
   3 H2O [lysosome] + Keratan Sulfate I, Degradation Product 6 [lysosome] + 6.32164 prot_Q3THQ0 [cytoplasm] + 6.38221 prot_Q3TXR9 [cytoplasm] -> 2 N-Acetyl-D-Glucosamine [lysosome] + H+ [lysosome] + Keratan Sulfate I, Degradation Product 8 [lysosome] + Sulfate [lysosome]
   Genes: Hexa and Hexb

42. Beta-galactosidase, lysosomal (GALASE4ly_EXP_2)
   H2O [lysosome] + Keratan Sulfate I, Degradation Product 8 [lysosome] + 0.00373726 prot_A2A5J8 [cytoplasm] + 0.0114302 prot_Q3TAW7 [cytoplasm] -> D-Galactose [lysosome] + Keratan Sulfate I, Degradation Product 9 [lysosome]
   Genes: Ctsa and Glb1

43. Beta-N-acetylhexosaminidase A, lysosomal (NACHEXA10ly_EXP_2)
   2 H2O [lysosome] + Keratan Sulfate I, Degradation Product 9 [lysosome] + 6.32164 prot_Q3THQ0 [cytoplasm] + 6.38221 prot_Q3TXR9 [cytoplasm] -> N-Acetyl-D-Glucosamine [lysosome] + H+ [lysosome] + Keratan Sulfate I, Degradation Product 11 [lysosome] + Sulfate [lysosome]
   Genes: Hexa and Hexb

44. Beta-galactosidase, lysosomal (GALASE5ly_EXP_2)
   H2O [lysosome] + Keratan Sulfate I, Degradation Product 11 [lysosome] + 0.00373726 prot_A2A5J8 [cytoplasm] + 0.0114302 prot_Q3TAW7 [cytoplasm] -> D-Galactose [lysosome] + Keratan Sulfate I, Degradation Product 12 [lysosome]
   Genes: Ctsa and Glb1

45. Beta-N-acetylhexosaminidase A, lysosomal (NACHEXA11ly_EXP_2)
   2 H2O [lysosome] + Keratan Sulfate I, Degradation Product 12 [lysosome] + 6.32164 prot_Q3THQ0 [cytoplasm] + 6.38221 prot_Q3TXR9 [cytoplasm] -> N-Acetyl-D-Glucosamine [lysosome] + H+ [lysosome] + Keratan Sulfate I, Degradation Product 14 [lysosome] + Sulfate [lysosome]
   Genes: Hexa and Hexb

46. Beta-galactosidase, lysosomal (GALASE6ly_EXP_2)
   H2O [lysosome] + Keratan Sulfate I, Degradation Product 14 [lysosome] + 0.00373726 prot_A2A5J8 [cytoplasm] + 0.0114302 prot_Q3TAW7 [cytoplasm] -> D-Galactose [lysosome] + Keratan Sulfate I, Degradation Product 15 [lysosome]
   Genes: Ctsa and Glb1

47. Beta-N-acetylhexosaminidase A, lysosomal (NACHEXA12ly_EXP_2)
   2 H2O [lysosome] + Keratan Sulfate I, Degradation Product 15 [lysosome] + 6.32164 prot_Q3THQ0 [cytoplasm] + 6.38221 prot_Q3TXR9 [cytoplasm] -> N-Acetyl-D-Glucosamine [lysosome] + H+ [lysosome] + Keratan Sulfate I, Degradation Product 17 [lysosome] + Sulfate [lysosome]
   Genes: Hexa and Hexb

48. Beta-galactosidase, lysosomal (GALASE7ly_EXP_2)
   H2O [lysosome] + Keratan Sulfate I, Degradation Product 17 [lysosome] + 0.00373726 prot_A2A5J8 [cytoplasm] + 0.0114302 prot_Q3TAW7 [cytoplasm] -> D-Galactose [lysosome] + Keratan Sulfate I, Degradation Product 18 [lysosome]
   Genes: Ctsa and Glb1

49. Beta-N-acetylhexosaminidase A, lysosomal (NACHEXA13ly_EXP_2)
   2 H2O [lysosome] + Keratan Sulfate I, Degradation Product 18 [lysosome] + 6.32164 prot_Q3THQ0 [cytoplasm] + 6.38221 prot_Q3TXR9 [cytoplasm] -> N-Acetyl-D-Glucosamine [lysosome] + H+ [lysosome] + Keratan Sulfate I, Degradation Product 20 [lysosome] + Sulfate [lysosome]
   Genes: Hexa and Hexb

50. Beta-galactosidase, lysosomal (GALASE8ly_EXP_2)
   H2O [lysosome] + Keratan Sulfate I, Degradation Product 20 [lysosome] + 0.00373726 prot_A2A5J8 [cytoplasm] + 0.0114302 prot_Q3TAW7 [cytoplasm] -> D-Galactose [lysosome] + Keratan Sulfate I, Degradation Product 21 [lysosome]
   Genes: Ctsa and Glb1

51. Beta-N-acetylhexosaminidase A, lysosomal (NACHEXA14ly_EXP_2)
   2 H2O [lysosome] + Keratan Sulfate I, Degradation Product 21 [lysosome] + 6.32164 prot_Q3THQ0 [cytoplasm] + 6.38221 prot_Q3TXR9 [cytoplasm] -> N-Acetyl-D-Glucosamine [lysosome] + H+ [lysosome] + Keratan Sulfate I, Degradation Product 23 [lysosome] + Sulfate [lysosome]
   Genes: Hexa and Hexb

52. Beta-galactosidase, lysosomal (GALASE9ly_EXP_2)
   H2O [lysosome] + Keratan Sulfate I, Degradation Product 23 [lysosome] + 0.00373726 prot_A2A5J8 [cytoplasm] + 0.0114302 prot_Q3TAW7 [cytoplasm] -> D-Galactose [lysosome] + Keratan Sulfate I, Degradation Product 24 [lysosome]
   Genes: Ctsa and Glb1

53. Beta-N-acetylhexosaminidase A, lysosomal (NACHEXA15ly_EXP_2)
   2 H2O [lysosome] + Keratan Sulfate I, Degradation Product 24 [lysosome] + 6.32164 prot_Q3THQ0 [cytoplasm] + 6.38221 prot_Q3TXR9 [cytoplasm] -> N-Acetyl-D-Glucosamine [lysosome] + H+ [lysosome] + Keratan Sulfate I, Degradation Product 26 [lysosome] + Sulfate [lysosome]
   Genes: Hexa and Hexb

54. Beta-galactosidase, lysosomal (GALASE10ly_EXP_2)
   H2O [lysosome] + Keratan Sulfate I, Degradation Product 26 [lysosome] + 0.00373726 prot_A2A5J8 [cytoplasm] + 0.0114302 prot_Q3TAW7 [cytoplasm] -> D-Galactose [lysosome] + Keratan Sulfate I, Degradation Product 27 [lysosome]
   Genes: Ctsa and Glb1

55. Beta-N-acetylhexosaminidase A, lysosomal (NACHEXA16ly_EXP_2)
   2 H2O [lysosome] + Keratan Sulfate I, Degradation Product 27 [lysosome] + 6.32164 prot_Q3THQ0 [cytoplasm] + 6.38221 prot_Q3TXR9 [cytoplasm] -> N-Acetyl-D-Glucosamine [lysosome] + H+ [lysosome] + Keratan Sulfate I, Degradation Product 29 [lysosome] + Sulfate [lysosome]
   Genes: Hexa and Hexb

56. Beta-galactosidase, lysosomal (GALASE11ly_EXP_2)
   H2O [lysosome] + Keratan Sulfate I, Degradation Product 29 [lysosome] + 0.00373726 prot_A2A5J8 [cytoplasm] + 0.0114302 prot_Q3TAW7 [cytoplasm] -> D-Galactose [lysosome] + Keratan Sulfate I, Degradation Product 30 [lysosome]
   Genes: Ctsa and Glb1

57. Beta-N-acetylhexosaminidase A, lysosomal (NACHEXA17ly_EXP_2)
   2 H2O [lysosome] + Keratan Sulfate I, Degradation Product 30 [lysosome] + 6.32164 prot_Q3THQ0 [cytoplasm] + 6.38221 prot_Q3TXR9 [cytoplasm] -> N-Acetyl-D-Glucosamine [lysosome] + H+ [lysosome] + Keratan Sulfate I, Degradation Product 32 [lysosome] + Sulfate [lysosome]
   Genes: Hexa and Hexb

58. Beta-galactosidase, lysosomal (GALASE12ly_EXP_2)
   H2O [lysosome] + Keratan Sulfate I, Degradation Product 32 [lysosome] + 0.00373726 prot_A2A5J8 [cytoplasm] + 0.0114302 prot_Q3TAW7 [cytoplasm] -> D-Galactose [lysosome] + Keratan Sulfate I, Degradation Product 33 [lysosome]
   Genes: Ctsa and Glb1

59. Beta-N-acetylhexosaminidase A, lysosomal (NACHEXA18ly_EXP_2)
   2 H2O [lysosome] + Keratan Sulfate I, Degradation Product 33 [lysosome] + 6.32164 prot_Q3THQ0 [cytoplasm] + 6.38221 prot_Q3TXR9 [cytoplasm] -> N-Acetyl-D-Glucosamine [lysosome] + H+ [lysosome] + Keratan Sulfate I, Degradation Product 35 [lysosome] + Sulfate [lysosome]
   Genes: Hexa and Hexb

60. Beta-galactosidase, lysosomal (GALASE13ly_EXP_2)
   H2O [lysosome] + Keratan Sulfate I, Degradation Product 35 [lysosome] + 0.00373726 prot_A2A5J8 [cytoplasm] + 0.0114302 prot_Q3TAW7 [cytoplasm] -> D-Galactose [lysosome] + Keratan Sulfate I, Degradation Product 36 [lysosome]
   Genes: Ctsa and Glb1

61. Beta-N-acetylhexosaminidase A, lysosomal (NACHEXA19ly_EXP_2)
   2 H2O [lysosome] + Keratan Sulfate I, Degradation Product 36 [lysosome] + 6.32164 prot_Q3THQ0 [cytoplasm] + 6.38221 prot_Q3TXR9 [cytoplasm] -> N-Acetyl-D-Glucosamine [lysosome] + H+ [lysosome] + Keratan Sulfate I, Degradation Product 38 [lysosome] + Sulfate [lysosome]
   Genes: Hexa and Hexb

62. N-acetylglucosamine-6-sulfatase, lysosomal (reversible) (S6TASE12ly_REV)
   H+ [lysosome] + Keratan Sulfate I, Degradation Product 10 [lysosome] + 0.291515 prot_A0A1W2P6W9 [cytoplasm] + Sulfate [lysosome] -> H2O [lysosome] + Keratan Sulfate I, Degradation Product 9 [lysosome]
   Genes: Gns

63. N-acetylglucosamine-6-sulfatase, lysosomal (S6TASE12ly)
   H2O [lysosome] + Keratan Sulfate I, Degradation Product 9 [lysosome] + 0.291515 prot_A0A1W2P6W9 [cytoplasm] -> H+ [lysosome] + Keratan Sulfate I, Degradation Product 10 [lysosome] + Sulfate [lysosome]
   Genes: Gns

64. Beta-N-acetylhexosaminidase, lysosomal (NACHEX11ly_EXP_1)
   H2O [lysosome] + Keratan Sulfate I, Degradation Product 10 [lysosome] + 6.32164 prot_Q3THQ0 [cytoplasm] -> N-Acetyl-D-Glucosamine [lysosome] + Keratan Sulfate I, Degradation Product 11 [lysosome]
   Genes: Hexa

65. Beta-N-acetylhexosaminidase, lysosomal (NACHEX11ly_EXP_2)
   H2O [lysosome] + Keratan Sulfate I, Degradation Product 10 [lysosome] + 6.32164 prot_Q3THQ0 [cytoplasm] + 6.38221 prot_Q3TXR9 [cytoplasm] -> N-Acetyl-D-Glucosamine [lysosome] + Keratan Sulfate I, Degradation Product 11 [lysosome]
   Genes: Hexa and Hexb

66. N-acetylglucosamine-6-sulfatase, lysosomal (reversible) (S6TASE13ly_REV)
   H+ [lysosome] + Keratan Sulfate I, Degradation Product 13 [lysosome] + 0.291515 prot_A0A1W2P6W9 [cytoplasm] + Sulfate [lysosome] -> H2O [lysosome] + Keratan Sulfate I, Degradation Product 12 [lysosome]
   Genes: Gns

67. N-acetylglucosamine-6-sulfatase, lysosomal (S6TASE13ly)
   H2O [lysosome] + Keratan Sulfate I, Degradation Product 12 [lysosome] + 0.291515 prot_A0A1W2P6W9 [cytoplasm] -> H+ [lysosome] + Keratan Sulfate I, Degradation Product 13 [lysosome] + Sulfate [lysosome]
   Genes: Gns

68. Beta-N-acetylhexosaminidase, lysosomal (NACHEX12ly_EXP_1)
   H2O [lysosome] + Keratan Sulfate I, Degradation Product 13 [lysosome] + 6.32164 prot_Q3THQ0 [cytoplasm] -> N-Acetyl-D-Glucosamine [lysosome] + Keratan Sulfate I, Degradation Product 14 [lysosome]
   Genes: Hexa

69. Beta-N-acetylhexosaminidase, lysosomal (NACHEX12ly_EXP_2)
   H2O [lysosome] + Keratan Sulfate I, Degradation Product 13 [lysosome] + 6.38221 prot_Q3TXR9 [cytoplasm] -> N-Acetyl-D-Glucosamine [lysosome] + Keratan Sulfate I, Degradation Product 14 [lysosome]
   Genes: Hexb

70. Beta-N-acetylhexosaminidase, lysosomal (NACHEX12ly_EXP_3)
   H2O [lysosome] + Keratan Sulfate I, Degradation Product 13 [lysosome] + 6.32164 prot_Q3THQ0 [cytoplasm] + 6.38221 prot_Q3TXR9 [cytoplasm] -> N-Acetyl-D-Glucosamine [lysosome] + Keratan Sulfate I, Degradation Product 14 [lysosome]
   Genes: Hexa and Hexb

71. N-acetylglucosamine-6-sulfatase, lysosomal (reversible) (S6TASE14ly_REV)
   H+ [lysosome] + Keratan Sulfate I, Degradation Product 16 [lysosome] + 0.291515 prot_A0A1W2P6W9 [cytoplasm] + Sulfate [lysosome] -> H2O [lysosome] + Keratan Sulfate I, Degradation Product 15 [lysosome]
   Genes: Gns

72. N-acetylglucosamine-6-sulfatase, lysosomal (S6TASE14ly)
   H2O [lysosome] + Keratan Sulfate I, Degradation Product 15 [lysosome] + 0.291515 prot_A0A1W2P6W9 [cytoplasm] -> H+ [lysosome] + Keratan Sulfate I, Degradation Product 16 [lysosome] + Sulfate [lysosome]
   Genes: Gns

73. Beta-N-acetylhexosaminidase, lysosomal (NACHEX13ly_EXP_1)
   H2O [lysosome] + Keratan Sulfate I, Degradation Product 16 [lysosome] + 6.32164 prot_Q3THQ0 [cytoplasm] -> N-Acetyl-D-Glucosamine [lysosome] + Keratan Sulfate I, Degradation Product 17 [lysosome]
   Genes: Hexa

74. Beta-N-acetylhexosaminidase, lysosomal (NACHEX13ly_EXP_2)
   H2O [lysosome] + Keratan Sulfate I, Degradation Product 16 [lysosome] + 6.38221 prot_Q3TXR9 [cytoplasm] -> N-Acetyl-D-Glucosamine [lysosome] + Keratan Sulfate I, Degradation Product 17 [lysosome]
   Genes: Hexb

75. Beta-N-acetylhexosaminidase, lysosomal (NACHEX13ly_EXP_3)
   H2O [lysosome] + Keratan Sulfate I, Degradation Product 16 [lysosome] + 6.32164 prot_Q3THQ0 [cytoplasm] + 6.38221 prot_Q3TXR9 [cytoplasm] -> N-Acetyl-D-Glucosamine [lysosome] + Keratan Sulfate I, Degradation Product 17 [lysosome]
   Genes: Hexa and Hexb

76. N-acetylglucosamine-6-sulfatase, lysosomal (reversible) (S6TASE15ly_REV)
   H+ [lysosome] + Keratan Sulfate I, Degradation Product 19 [lysosome] + 0.291515 prot_A0A1W2P6W9 [cytoplasm] + Sulfate [lysosome] -> H2O [lysosome] + Keratan Sulfate I, Degradation Product 18 [lysosome]
   Genes: Gns

77. N-acetylglucosamine-6-sulfatase, lysosomal (S6TASE15ly)
   H2O [lysosome] + Keratan Sulfate I, Degradation Product 18 [lysosome] + 0.291515 prot_A0A1W2P6W9 [cytoplasm] -> H+ [lysosome] + Keratan Sulfate I, Degradation Product 19 [lysosome] + Sulfate [lysosome]
   Genes: Gns

78. Beta-N-acetylhexosaminidase, lysosomal (NACHEX14ly_EXP_1)
   H2O [lysosome] + Keratan Sulfate I, Degradation Product 19 [lysosome] + 6.32164 prot_Q3THQ0 [cytoplasm] + 6.38221 prot_Q3TXR9 [cytoplasm] -> N-Acetyl-D-Glucosamine [lysosome] + Keratan Sulfate I, Degradation Product 20 [lysosome]
   Genes: Hexa and Hexb